One subsystem of Pseudomonas_aeruginosa_BLD15_1_SEED_model (liaochen1988/Source_code_for_Pseudomonas_Metabolomics_Paper), a genome-scale metabolic model of Pseudomonas aeruginosa: 4 reactions and 18 genes.
The model file names no subsystems; reactions are grouped by the subsystem or pathway that their identifiers have in BiGG, VMH, KEGG or MetaCyc, so a group may be only a fragment of its pathway.

reaction | equation | compartment | EC | gene rule | PMID
ATP:glycerol 3-phosphotransferase | ATP + Glycerol ⇌ ADP + H+ + Glycerol-3-phosphate | cytosol_0 | 2.7.1.30 | fig|287.6641.peg.2134 or fig|287.6641.peg.1516 or fig|287.6641.peg.1513 | -
Glycerol:NAD+ oxidoreductase | NAD + Glycerol ⇌ NADH + H+ + D-Glyceraldehyde | cytosol_0 | 1.1.1.-, 1.1.1.1, 1.1.1.21 | fig|287.6641.peg.3633 or fig|287.6641.peg.3284 or fig|287.6641.peg.6194 or fig|287.6641.peg.4614 or fig|287.6641.peg.3496 or fig|287.6641.peg.6472 | -
D-Glyceraldehyde:NAD+ oxidoreductase | H2O + NAD + D-Glyceraldehyde → NADH + 2 H+ + Glycerate | cytosol_0 | 1.2.1.3 | fig|287.6641.peg.832 or fig|287.6641.peg.1596 or fig|287.6641.peg.242 or fig|287.6641.peg.3640 or fig|287.6641.peg.3490 or fig|287.6641.peg.1013 or fig|287.6641.peg.427 or fig|287.6641.peg.6354 | -
propane-1,3-diol:NAD+ 1-oxidoreductase | NAD + 1,3-Propanediol ⇌ NADH + H+ + 3-Hydroxypropanal | cytosol_0 | 1.1.1.202 | fig|287.6641.peg.3379 or fig|287.6641.peg.3379 | -

Genes: fig|287.6641.peg.2134, fig|287.6641.peg.1516, fig|287.6641.peg.1513, fig|287.6641.peg.3633, fig|287.6641.peg.3284, fig|287.6641.peg.6194, fig|287.6641.peg.4614, fig|287.6641.peg.3496, fig|287.6641.peg.6472, fig|287.6641.peg.3379, fig|287.6641.peg.832, fig|287.6641.peg.1596, fig|287.6641.peg.242, fig|287.6641.peg.3640, fig|287.6641.peg.3490, fig|287.6641.peg.1013, fig|287.6641.peg.427, fig|287.6641.peg.6354

Subsystem: Glycerolipid metabolism